# Fatty acid metabolism - Microbacterium terricola
KEGG pathway mtec01212
Organism: Microbacterium terricola (Prokaryotes > Bacteria > Actinomycetota > Microbacterium)
The steps and any description are KEGG's general ones. This genome's genes are matched to them by orthology.
Only part of this genome's gene assignments is listed here.
Class: Pathway map

[beta-Oxidation (module M00087, partly present)]
(1) Palmitoyl-CoA => trans-Hexadec-2-enoyl-CoA. Palmitoyl-CoA + FAD <=> trans-Hexadec-2-enoyl-CoA + FADH2 (R01279, EC 1.3.3.6, 1.3.8.7). Catalysed by acyl-CoA oxidase: OAU46_13810; acyl-CoA dehydrogenase: OAU46_11890, OAU46_13885.
(2) trans-Hexadec-2-enoyl-CoA <=> (S)-3-Hydroxyhexadecanoyl-CoA. (S)-3-Hydroxyhexadecanoyl-CoA <=> trans-Hexadec-2-enoyl-CoA + H2O (R04738, EC 4.2.1.17). Catalysed by enoyl-CoA hydratase: OAU46_00770.
(3) (S)-3-Hydroxyhexadecanoyl-CoA <=> 3-Oxopalmitoyl-CoA. Reaction R04737.
(4) 3-Oxopalmitoyl-CoA <=> Tetradecanoyl-CoA + Acetyl-CoA. Tetradecanoyl-CoA + Acetyl-CoA <=> CoA + 3-Oxopalmitoyl-CoA (R03991, EC 2.3.1.16). Catalysed by acetyl-CoA acyltransferase: OAU46_00755, OAU46_08070.
(5) Tetradecanoyl-CoA => trans-Tetradec-2-enoyl-CoA. Tetradecanoyl-CoA + FAD <=> trans-Tetradec-2-enoyl-CoA + FADH2 (R03990, EC 1.3.3.6, 1.3.8.7). Catalysed by acyl-CoA oxidase: OAU46_13810; acyl-CoA dehydrogenase: OAU46_11890, OAU46_13885.
(6) trans-Tetradec-2-enoyl-CoA <=> (S)-3-Hydroxytetradecanoyl-CoA. (S)-3-Hydroxytetradecanoyl-CoA <=> trans-Tetradec-2-enoyl-CoA + H2O (R04740, EC 4.2.1.17). Catalysed by enoyl-CoA hydratase: OAU46_00770.
(7) (S)-3-Hydroxytetradecanoyl-CoA <=> 3-Oxotetradecanoyl-CoA. Reaction R04739.
(8) 3-Oxotetradecanoyl-CoA <=> Lauroyl-CoA + Acetyl-CoA. Lauroyl-CoA + Acetyl-CoA <=> CoA + 3-Oxotetradecanoyl-CoA (R03858, EC 2.3.1.16). Catalysed by acetyl-CoA acyltransferase: OAU46_00755, OAU46_08070.
(9) Lauroyl-CoA => 2-trans-Dodecenoyl-CoA. Lauroyl-CoA + FAD <=> 2-trans-Dodecenoyl-CoA + FADH2 (R03857, EC 1.3.3.6, 1.3.8.7). Catalysed by acyl-CoA oxidase: OAU46_13810; acyl-CoA dehydrogenase: OAU46_11890, OAU46_13885.
(10) 2-trans-Dodecenoyl-CoA <=> (S)-3-Hydroxydodecanoyl-CoA. (S)-3-Hydroxydodecanoyl-CoA <=> 2-trans-Dodecenoyl-CoA + H2O (R04170, EC 4.2.1.17). Catalysed by enoyl-CoA hydratase: OAU46_00770.
(11) (S)-3-Hydroxydodecanoyl-CoA <=> 3-Oxododecanoyl-CoA. Reaction R04741.
(12) 3-Oxododecanoyl-CoA <=> Decanoyl-CoA + Acetyl-CoA. Decanoyl-CoA + Acetyl-CoA <=> CoA + 3-Oxododecanoyl-CoA (R04742, EC 2.3.1.16). Catalysed by acetyl-CoA acyltransferase: OAU46_00755, OAU46_08070.
(13) Decanoyl-CoA => trans-Dec-2-enoyl-CoA. Decanoyl-CoA + FAD <=> trans-Dec-2-enoyl-CoA + FADH2 (R04754, EC 1.3.3.6, 1.3.8.7). Catalysed by acyl-CoA oxidase: OAU46_13810; acyl-CoA dehydrogenase: OAU46_11890, OAU46_13885.
(14) trans-Dec-2-enoyl-CoA <=> (S)-Hydroxydecanoyl-CoA. (S)-Hydroxydecanoyl-CoA <=> trans-Dec-2-enoyl-CoA + H2O (R04744, EC 4.2.1.17). Catalysed by enoyl-CoA hydratase: OAU46_00770.
(15) (S)-Hydroxydecanoyl-CoA <=> 3-Oxodecanoyl-CoA. Reaction R04743.
(16) 3-Oxodecanoyl-CoA <=> Octanoyl-CoA + Acetyl-CoA. Octanoyl-CoA + Acetyl-CoA <=> CoA + 3-Oxodecanoyl-CoA (R03778, EC 2.3.1.16). Catalysed by acetyl-CoA acyltransferase: OAU46_00755, OAU46_08070.
(17) Octanoyl-CoA => trans-Oct-2-enoyl-CoA. Octanoyl-CoA + FAD <=> trans-Oct-2-enoyl-CoA + FADH2 (R03777, EC 1.3.3.6, 1.3.8.7). Catalysed by acyl-CoA oxidase: OAU46_13810; acyl-CoA dehydrogenase: OAU46_11890, OAU46_13885.
(18) trans-Oct-2-enoyl-CoA <=> (S)-3-Hydroxyoctanoyl-CoA. (S)-3-Hydroxyoctanoyl-CoA <=> trans-Oct-2-enoyl-CoA + H2O (R04746, EC 4.2.1.17). Catalysed by enoyl-CoA hydratase: OAU46_00770.
(19) (S)-3-Hydroxyoctanoyl-CoA <=> 3-Oxooctanoyl-CoA. Reaction R04745.
(20) 3-Oxooctanoyl-CoA <=> Hexanoyl-CoA + Acetyl-CoA. Hexanoyl-CoA + Acetyl-CoA <=> CoA + 3-Oxooctanoyl-CoA (R04747, EC 2.3.1.16). Catalysed by acetyl-CoA acyltransferase: OAU46_00755, OAU46_08070.
(21) Hexanoyl-CoA => trans-Hex-2-enoyl-CoA. Hexanoyl-CoA + FAD <=> trans-Hex-2-enoyl-CoA + FADH2 (R04751, EC 1.3.3.6, 1.3.8.7). Catalysed by acyl-CoA oxidase: OAU46_13810; acyl-CoA dehydrogenase: OAU46_11890, OAU46_13885.
(22) trans-Hex-2-enoyl-CoA <=> (S)-Hydroxyhexanoyl-CoA. (S)-Hydroxyhexanoyl-CoA <=> trans-Hex-2-enoyl-CoA + H2O (R04749, EC 4.2.1.17). Catalysed by enoyl-CoA hydratase: OAU46_00770.
(23) (S)-Hydroxyhexanoyl-CoA <=> 3-Oxohexanoyl-CoA. Reaction R04748.
(24) 3-Oxohexanoyl-CoA <=> Butanoyl-CoA + Acetyl-CoA. Acetyl-CoA + Butanoyl-CoA <=> CoA + 3-Oxohexanoyl-CoA (R01177, EC 2.3.1.16, 2.3.1.9). Catalysed by acetyl-CoA C-acetyltransferase: OAU46_06605, OAU46_11865; acetyl-CoA acyltransferase: OAU46_00755, OAU46_08070.
(25) Butanoyl-CoA <=> Crotonoyl-CoA. Butanoyl-CoA + FAD <=> FADH2 + Crotonoyl-CoA (R01175, EC 1.3.3.6, 1.3.8.7). Catalysed by acyl-CoA oxidase: OAU46_13810; acyl-CoA dehydrogenase: OAU46_11890, OAU46_13885.
(26) Crotonoyl-CoA <=> (S)-3-Hydroxybutanoyl-CoA. (S)-3-Hydroxybutanoyl-CoA <=> Crotonoyl-CoA + H2O (R03026, EC 4.2.1.17). Catalysed by enoyl-CoA hydratase: OAU46_00770.
(27) (S)-3-Hydroxybutanoyl-CoA <=> Acetoacetyl-CoA. Reaction R01975.
(28) Acetoacetyl-CoA <=> Acetyl-CoA. 2 Acetyl-CoA <=> CoA + Acetoacetyl-CoA (R00238, EC 2.3.1.16, 2.3.1.9). Catalysed by acetyl-CoA C-acetyltransferase: OAU46_06605, OAU46_11865; acetyl-CoA acyltransferase: OAU46_00755, OAU46_08070.

[Fatty acid biosynthesis, initiation (module M00082, partly present)]
(1) Acetyl-CoA => Malonyl-CoA. ATP + Acetyl-CoA + HCO3- <=> ADP + Orthophosphate + Malonyl-CoA (R00742, EC 6.4.1.2). Catalysed by acetyl-CoA/propionyl-CoA/long-chain acyl-CoA carboxylase, biotin carboxylase, biotin carboxyl carrier protein: OAU46_11230.
(2) Malonyl-CoA => Malonyl-[acyl-carrier protein]. Malonyl-CoA + Acyl-carrier protein <=> CoA + Malonyl-[acyl-carrier protein] (R01626, EC 2.3.1.39). Catalysed by [acyl-carrier-protein] S-malonyltransferase: OAU46_07850.
(3) From the substrate of step 1: Acetyl-CoA => Acetyl-[acyl-carrier protein]. Reaction R01624.
(4) Acetyl-[acyl-carrier protein] + Malonyl-[acyl-carrier protein] => Acetoacetyl-[acp]. Acetyl-[acyl-carrier protein] + Malonyl-[acyl-carrier protein] <=> Acetoacetyl-[acp] + CO2 + Acyl-carrier protein (R04355, EC 2.3.1.179). Catalysed by 3-oxoacyl-[acyl-carrier-protein] synthase II: OAU46_07835.
- Alternative to steps 3-4: Acetyl-CoA + Malonyl-[acyl-carrier protein] => Acetoacetyl-[acp]. Acetyl-CoA + Malonyl-[acyl-carrier protein] <=> Acetoacetyl-[acp] + CoA + CO2 (R10707, EC 2.3.1.180). Catalysed by 3-oxoacyl-[acyl-carrier-protein] synthase III: OAU46_07845.

[Further reactions]
- Acetoacetyl-[acp] => (3R)-3-Hydroxybutanoyl-[acyl-carrier protein]. (3R)-3-Hydroxybutanoyl-[acyl-carrier protein] + NADP+ <=> Acetoacetyl-[acp] + NADPH + H+ (R04533, EC 1.1.1.100). Catalysed by 3-oxoacyl-[acyl-carrier protein] reductase: OAU46_02175, fabG (OAU46_08860), OAU46_11855, OAU46_15030.
- Butyryl-[acp] + Malonyl-[acyl-carrier protein] => 3-Oxohexanoyl-[acp]. Butyryl-[acp] + Malonyl-[acyl-carrier protein] <=> 3-Oxohexanoyl-[acp] + CO2 + Acyl-carrier protein (R04952, EC 2.3.1.179). Catalysed by 3-oxoacyl-[acyl-carrier-protein] synthase II: OAU46_07835.
- 3-Oxohexanoyl-[acp] => (3R)-3-Hydroxyhexanoyl-[acyl-carrier protein]. (3R)-3-Hydroxyhexanoyl-[acyl-carrier protein] + NADP+ <=> 3-Oxohexanoyl-[acp] + NADPH + H+ (R04953, EC 1.1.1.100). Catalysed by 3-oxoacyl-[acyl-carrier protein] reductase: OAU46_02175, fabG, OAU46_11855, OAU46_15030.
- Hexanoyl-[acp] + Malonyl-[acyl-carrier protein] => 3-Oxooctanoyl-[acp]. Hexanoyl-[acp] + Malonyl-[acyl-carrier protein] <=> 3-Oxooctanoyl-[acp] + CO2 + Acyl-carrier protein (R04957, EC 2.3.1.179). Catalysed by 3-oxoacyl-[acyl-carrier-protein] synthase II: OAU46_07835.
- 3-Oxooctanoyl-[acp] => (3R)-3-Hydroxyoctanoyl-[acyl-carrier protein]. (3R)-3-Hydroxyoctanoyl-[acyl-carrier protein] + NADP+ <=> 3-Oxooctanoyl-[acp] + NADPH + H+ (R04536, EC 1.1.1.100). Catalysed by 3-oxoacyl-[acyl-carrier protein] reductase: OAU46_02175, fabG, OAU46_11855, OAU46_15030.
- Octanoyl-[acp] + Malonyl-[acyl-carrier protein] => 3-Oxodecanoyl-[acp]. Octanoyl-[acp] + Malonyl-[acyl-carrier protein] <=> 3-Oxodecanoyl-[acp] + CO2 + Acyl-carrier protein (R04960, EC 2.3.1.179). Catalysed by 3-oxoacyl-[acyl-carrier-protein] synthase II: OAU46_07835.
- 3-Oxodecanoyl-[acp] => (3R)-3-Hydroxydecanoyl-[acyl-carrier protein]. (3R)-3-Hydroxydecanoyl-[acyl-carrier protein] + NADP+ <=> 3-Oxodecanoyl-[acp] + NADPH (R04534, EC 1.1.1.100). Catalysed by 3-oxoacyl-[acyl-carrier protein] reductase: OAU46_02175, fabG, OAU46_11855, OAU46_15030.
- Decanoyl-[acp] + Malonyl-[acyl-carrier protein] => 3-Oxododecanoyl-[acp]. Decanoyl-[acp] + Malonyl-[acyl-carrier protein] <=> 3-Oxododecanoyl-[acp] + CO2 + Acyl-carrier protein (R04963, EC 2.3.1.179). Catalysed by 3-oxoacyl-[acyl-carrier-protein] synthase II: OAU46_07835.
- 3-Oxododecanoyl-[acp] => (3R)-3-Hydroxydodecanoyl-[acyl-carrier protein]. (3R)-3-Hydroxydodecanoyl-[acyl-carrier protein] + NADP+ <=> 3-Oxododecanoyl-[acp] + NADPH + H+ (R04964, EC 1.1.1.100). Catalysed by 3-oxoacyl-[acyl-carrier protein] reductase: OAU46_02175, fabG, OAU46_11855, OAU46_15030.
- Dodecanoyl-[acyl-carrier protein] + Malonyl-[acyl-carrier protein] => 3-Oxotetradecanoyl-[acp]. Dodecanoyl-[acyl-carrier protein] + Malonyl-[acyl-carrier protein] <=> 3-Oxotetradecanoyl-[acp] + CO2 + Acyl-carrier protein (R04726, EC 2.3.1.179). Catalysed by 3-oxoacyl-[acyl-carrier-protein] synthase II: OAU46_07835.
- 3-Oxotetradecanoyl-[acp] => (3R)-3-Hydroxytetradecanoyl-[acyl-carrier protein]. (3R)-3-Hydroxytetradecanoyl-[acyl-carrier protein] + NADP+ <=> 3-Oxotetradecanoyl-[acp] + NADPH + H+ (R04566, EC 1.1.1.100). Catalysed by 3-oxoacyl-[acyl-carrier protein] reductase: OAU46_02175, fabG, OAU46_11855, OAU46_15030.
- Tetradecanoyl-[acp] + Malonyl-[acyl-carrier protein] => 3-Oxohexadecanoyl-[acp]. Tetradecanoyl-[acp] + Malonyl-[acyl-carrier protein] <=> 3-Oxohexadecanoyl-[acp] + CO2 + Acyl-carrier protein (R04968, EC 2.3.1.179). Catalysed by 3-oxoacyl-[acyl-carrier-protein] synthase II: OAU46_07835.
- 3-Oxohexadecanoyl-[acp] => (3R)-3-Hydroxypalmitoyl-[acyl-carrier protein]. (3R)-3-Hydroxypalmitoyl-[acyl-carrier protein] + NADP+ <=> 3-Oxohexadecanoyl-[acp] + NADPH + H+ (R04543, EC 1.1.1.100). Catalysed by 3-oxoacyl-[acyl-carrier protein] reductase: OAU46_02175, fabG, OAU46_11855, OAU46_15030.
- (6Z,9Z,12Z,15Z,18Z,21Z)-Tetracosahexaenoyl-CoA => (2E,6Z,9Z,12Z,15Z,18Z,21Z)-Tetracosaheptaenoyl-CoA. (6Z,9Z,12Z,15Z,18Z,21Z)-Tetracosahexaenoyl-CoA + Oxygen <=> (2E,6Z,9Z,12Z,15Z,18Z,21Z)-Tetracosaheptaenoyl-CoA + Hydrogen peroxide (R07934, EC 1.3.3.6). Catalysed by acyl-CoA oxidase: OAU46_13810.
- (6Z,9Z,12Z,15Z,18Z)-Tetracosapentaenoyl-CoA => (2E,6Z,9Z,12Z,15Z,18Z)-Tetracosahexaenoyl-CoA. (6Z,9Z,12Z,15Z,18Z)-Tetracosapentaenoyl-CoA + Oxygen <=> (2E,6Z,9Z,12Z,15Z,18Z)-Tetracosahexaenoyl-CoA + Hydrogen peroxide (R07950, EC 1.3.3.6). Catalysed by acyl-CoA oxidase: OAU46_13810.
- Hexadecanoic acid => Palmitoyl-CoA. ATP + Hexadecanoic acid + CoA <=> AMP + Palmitoyl-CoA + Diphosphate (R01280, EC 6.2.1.3). Catalysed by long-chain-fatty-acid---CoA ligase: OAU46_02295, OAU46_07205, OAU46_09400, OAU46_11895.
- Hexadecanoyl-[acp] => 3-Oxostearoyl-[acp]. Hexadecanoyl-[acp] + Malonyl-[acyl-carrier protein] <=> 3-Oxostearoyl-[acp] + Acyl-carrier protein + CO2 (R07762, EC 2.3.1.179). Catalysed by 3-oxoacyl-[acyl-carrier-protein] synthase II: OAU46_07835.
- 3-Oxostearoyl-[acp] => (3R)-3-Hydroxyoctadecanoyl-[acyl-carrier protein]. 3-Oxostearoyl-[acp] + NADPH + H+ <=> (3R)-3-Hydroxyoctadecanoyl-[acyl-carrier protein] + NADP+ (R07763, EC 1.1.1.100). Catalysed by 3-oxoacyl-[acyl-carrier protein] reductase: OAU46_02175, fabG, OAU46_11855, OAU46_15030.

[Modules complete in this genome]
- beta-Oxidation, acyl-CoA synthesis (M00086)
